Sulfur cycle - Chlamydia trachomatis A/363
KEGG pathway ctrq01320
Organism: Chlamydia trachomatis A/363 (Prokaryotes > Bacteria > Chlamydiota > Chlamydia)
Genes are placed on KEGG's reference pathway by orthology. The organism may not use every step.
Class: Pathway map

Sulfur is one of the six most common chemical elements CHNOPS that constitute living organisms. This map shows a biogeochemical cycle of sulfur compounds and how different microorganisms are responsible for chemical transformations under different environments including atmospheric, hydrospheric and lithospheric environments. Details of chemical reactions and responsible enzymes are shown in map00920 for Sulfur metabolism. Here chemical transformations are represented by KEGG modules, including sulfur reduction from elemental sulfur to hydrogen sulfide by sulfur-reducing bacteria and archaea, sulfide oxidation from hydrogen sulfide to elemental sulfur by sulfur-oxidizing phototrophs, sulfur oxidataion from thiosulfate to sulfate by sulfur-oxidizing chemotrophs, dissimilatory sulfate reduction by sulfate-reducing bacteria and archaea, and assimilatory sulfate reduction by both prokaryotes and eukaryotes excluding animals.

Reactions:
Sulfite => Hydrogen sulfide. Hydrogen sulfide + 3 NADP+ + 3 H2O <=> Sulfite + 3 NADPH + 3 H+ (R00858, EC 1.8.1.2). Catalysed by sulfite reductase (NADPH) flavoprotein alpha-component: A363_00468.
